succinate to cytochrome c oxidase via plastocyanin in an organism or community that the file does not name
Subsystem of YL27 (AGStecher/OMM12-Resource), a genome-scale metabolic model of an organism or community that the file does not name. It holds 6 reactions and 3 genes.

1. fumarate reductase, EC 1.3.5.1
   Fumarate + Menaquinol 8 → Succinate + Menaquinone 8  (cytosol)
   Genes: QQR07851_1 and (QQR08270_1 or QQR10396_1)

2. fumarate reductase complex (i.e. FRD, involved in anaerobic respiration, repressed in aerobic respiration), EC 1.3.5.1
   Succinate + Ubiquinone-8 → Fumarate + Ubiquinol-8  (cytosol)
   Genes: QQR08270_1 or QQR10396_1

3. fumarate reductase, EC 1.3.5.1
   Fumarate + 2-Demethylmenaquinol 8 → Succinate + 2-Demethylmenaquinone 8  (cytosol)
   Genes: QQR07851_1 and (QQR08270_1 or QQR10396_1)

4. Succinic dehydrogenase, EC 1.3.5.1
   Succinate + Ubiquinone-6 → Fumarate + Ubiquinol-6  (cytosol)
   Genes: QQR08270_1 or QQR10396_1

5. succinate dehydrogenase (menaquinol 7:0 proton), EC 1.3.5.1
   Fumarate [cytosol] + mql7 [extracellular space] ⇌ Succinate [cytosol] + Menaquinone 7 [extracellular space]
   Genes: QQR07851_1 and (QQR08270_1 or QQR10396_1)

6. succinate dehydrogenase (methylmenaquinol 7: 0proton), EC 1.3.5.1
   Fumarate [cytosol] + methymenaquinol 7 [extracellular space] → Succinate [cytosol] + methylmenaquinone 7 [extracellular space]
   Genes: QQR07851_1 and (QQR08270_1 or QQR10396_1)